AGORA2 Escherichia coli PA22: Glycerophospholipid metabolism (part 2 of 2)
Organism: Escherichia coli PA22
190 reactions and 31 genes.

reaction | equation | compartment | EC | gene rule | PMID
anteisoheptadecanoyl-CDPdiacylglycerolsn-glycerol-3-phosphate 3-phosphatidyltransferase | CDP-1,2-dianteisoheptadecanoylglycerol (14-methyl-hexadecanoyl, anteiso-C17) + Glycerol 3-phosphate => CMP + H+ + Phosphatidylglycerophosphate (14-methyl-hexadecanoyl, anteiso-C17) | cytosol | 2.7.8.5 | ECPA22_RS15990 or ECPA22_RS13180 | -
anteisoheptadecanoyl-Phosphatidylglycerophosphate phosphohydrolase | H2O + Phosphatidylglycerophosphate (14-methyl-hexadecanoyl, anteiso-C17) => Phosphatidylglycerol (14-methyl-hexadecanoyl, anteiso-C17) + phosphate | cytosol | 3.1.3.27 | ECPA22_RS21935 or ECPA22_RS16435 | -
anteisoheptadecanoyl-CDPdiacylglycerol-serine O-phosphatidyltransferase | CDP-1,2-dianteisoheptadecanoylglycerol (14-methyl-hexadecanoyl, anteiso-C17) + L-serine => CMP + H+ + Phosphatidylserine (14-methyl-hexadecanoyl, anteiso-C17) | cytosol | 2.7.8.8 | ECPA22_RS08790 | -
anteisoheptadecanoyl-phosphatidylserine decarboxylase | H+ + Phosphatidylserine (14-methyl-hexadecanoyl, anteiso-C17) => CO2 + Phosphatidylethanolamine (14-methyl-hexadecanoyl, anteiso-C17) | cytosol | 4.1.1.65 | ECPA22_RS00305 | -
isotetradecanoyl-glycerol-3-phosphate O-acyltransferase | Glycerol 3-phosphate + H+ + fa1coa,Iso-C14:0 CoA Isotetradecanoyl-CoA => 1-isotetradecanoyl-sn-glycerol 3-phosphate (12-methyl-tridecanoyl, iso-C14) + CoA | cytosol | 2.3.1.15 | ECPA22_RS00975 or (ECPA22_RS18120 and ECPA22_RS06360) | -
isotetradecanoyl-1-acylglycerol-3-phosphate O-acyltransferase | 1-isotetradecanoyl-sn-glycerol 3-phosphate (12-methyl-tridecanoyl, iso-C14) + fa1coa,Iso-C14:0 CoA Isotetradecanoyl-CoA => CoA + H+ + 1,2-diisotetradecanoyl-sn-glycerol 3-phosphate (12-methyl-tridecanoyl, iso-C14) | cytosol | 2.3.1.51 | ECPA22_RS06550 | -
isotetradecanoyl-phosphatidate cytidylyltransferase | CTP + H+ + 1,2-diisotetradecanoyl-sn-glycerol 3-phosphate (12-methyl-tridecanoyl, iso-C14) => CDP-1,2-diisotetradecanoylglycerol (12-methyl-tridecanoyl, iso-C14) + Diphosphate | cytosol | 2.7.7.41 | ECPA22_RS15985 or ECPA22_RS23365 | -
isotetradecanoyl-CDPdiacylglycerolsn-glycerol-3-phosphate 3-phosphatidyltransferase | CDP-1,2-diisotetradecanoylglycerol (12-methyl-tridecanoyl, iso-C14) + Glycerol 3-phosphate => CMP + H+ + Phosphatidylglycerophosphate (12-methyltridecanoyl, iso-C14) | cytosol | 2.7.8.5 | ECPA22_RS13180 or ECPA22_RS15990 | -
isotetradecanoyl-Phosphatidylglycerophosphate phosphohydrolase | H2O + Phosphatidylglycerophosphate (12-methyltridecanoyl, iso-C14) => Phosphatidylglycerol (12-methyltridecanoyl, iso-C14) + phosphate | cytosol | 3.1.3.27 | ECPA22_RS21935 or ECPA22_RS16435 | -
isotetradecanoyl-CDPdiacylglycerol-serine O-phosphatidyltransferase | CDP-1,2-diisotetradecanoylglycerol (12-methyl-tridecanoyl, iso-C14) + L-serine => CMP + H+ + Phosphatidylserine (12-methyl-tridecanoyl, iso-C14) | cytosol | 2.7.8.8 | ECPA22_RS08790 | -
isotetradecanoyl-phosphatidylserine decarboxylase | H+ + Phosphatidylserine (12-methyl-tridecanoyl, iso-C14) => CO2 + Phosphatidylethanolamine (12-methyl-tridecanoyl, iso-C14) | cytosol | 4.1.1.65 | ECPA22_RS00305 | -
isopentadecanoyl-glycerol-3-phosphate O-acyltransferase | Glycerol 3-phosphate + H+ + fa3coa,Iso-C15:0 CoA Isopentadecanoyl-CoA => 1-isopentadecanoyl-sn-glycerol 3-phosphate (13-methyl-tetradecanoyl, iso-C15) + CoA | cytosol | 2.3.1.15 | ECPA22_RS00975 or (ECPA22_RS18120 and ECPA22_RS06360) | -
isopentadecanoyl-1-acylglycerol-3-phosphate O-acyltransferase | 1-isopentadecanoyl-sn-glycerol 3-phosphate (13-methyl-tetradecanoyl, iso-C15) + fa3coa,Iso-C15:0 CoA Isopentadecanoyl-CoA => CoA + H+ + 1,2-diisopentadecanoyl-sn-glycerol 3-phosphate (13-methyl-tetradecanoyl, iso-C15) | cytosol | 2.3.1.51 | ECPA22_RS06550 | -
isopentadecanoyl-phosphatidate cytidylyltransferase | CTP + H+ + 1,2-diisopentadecanoyl-sn-glycerol 3-phosphate (13-methyl-tetradecanoyl, iso-C15) => CDP-1,2-diisopentadecanoylglycerol (13-methyl-tetradecanoyl, iso-C15) + Diphosphate | cytosol | 2.7.7.41 | ECPA22_RS15985 or ECPA22_RS23365 | -
isopentadecanoyl-CDPdiacylglycerolsn-glycerol-3-phosphate 3-phosphatidyltransferase | CDP-1,2-diisopentadecanoylglycerol (13-methyl-tetradecanoyl, iso-C15) + Glycerol 3-phosphate => CMP + H+ + Phosphatidylglycerophosphate (13-methyltetradecanoyl, iso-C15) | cytosol | 2.7.8.5 | ECPA22_RS15990 or ECPA22_RS13180 | -
isopentadecanoyl-Phosphatidylglycerophosphate phosphohydrolase | H2O + Phosphatidylglycerophosphate (13-methyltetradecanoyl, iso-C15) => Phosphatidylglycerol (13-methyltetradecanoyl, iso-C15) + phosphate | cytosol | 3.1.3.27 | ECPA22_RS21935 or ECPA22_RS16435 | -
isopentadecanoyl-CDPdiacylglycerol-serine O-phosphatidyltransferase | CDP-1,2-diisopentadecanoylglycerol (13-methyl-tetradecanoyl, iso-C15) + L-serine => CMP + H+ + Phosphatidylserine (13-methyl-tetradecanoyl, iso-C15) | cytosol | 2.7.8.8 | ECPA22_RS08790 | -
isopentadecanoyl-phosphatidylserine decarboxylase | H+ + Phosphatidylserine (13-methyl-tetradecanoyl, iso-C15) => CO2 + Phosphatidylethanolamine (13-methyl-tetradecanoyl, iso-C15) | cytosol | 4.1.1.65 | ECPA22_RS00305 | -
isohexadecanoyl-glycerol-3-phosphate O-acyltransferase | Glycerol 3-phosphate + H+ + fa6coa,Iso-C16:0 CoA Isohexadecanoyl-CoA => 1-isohexadecanoyl-sn-glycerol 3-phosphate (14-methyl-pentadecanoyl, iso-C16) + CoA | cytosol | 2.3.1.15 | ECPA22_RS00975 or (ECPA22_RS06360 and ECPA22_RS18120) | -
isohexadecanoyl-1-acylglycerol-3-phosphate O-acyltransferase | 1-isohexadecanoyl-sn-glycerol 3-phosphate (14-methyl-pentadecanoyl, iso-C16) + fa6coa,Iso-C16:0 CoA Isohexadecanoyl-CoA => CoA + H+ + 1,2-diisohexadecanoyl-sn-glycerol 3-phosphate (14-methyl-pentadecanoyl, iso-C16) | cytosol | 2.3.1.51 | ECPA22_RS06550 | -
isohexadecanoyl-phosphatidate cytidylyltransferase | CTP + H+ + 1,2-diisohexadecanoyl-sn-glycerol 3-phosphate (14-methyl-pentadecanoyl, iso-C16) => CDP-1,2-diisohexadecanoylglycerol (14-methyl-pentadecanoyl, iso-C16) + Diphosphate | cytosol | 2.7.7.41 | ECPA22_RS23365 or ECPA22_RS15985 | -
isohexadecanoyl-CDPdiacylglycerolsn-glycerol-3-phosphate 3-phosphatidyltransferase | CDP-1,2-diisohexadecanoylglycerol (14-methyl-pentadecanoyl, iso-C16) + Glycerol 3-phosphate => CMP + H+ + Phosphatidylglycerophosphate (14-methylpentadecanoyl, iso-C16) | cytosol | 2.7.8.5 | ECPA22_RS15990 or ECPA22_RS13180 | -
isohexadecanoyl-Phosphatidylglycerophosphate phosphohydrolase | H2O + Phosphatidylglycerophosphate (14-methylpentadecanoyl, iso-C16) => Phosphatidylglycerol (14-methylpentadecanoyl, iso-C16) + phosphate | cytosol | 3.1.3.27 | ECPA22_RS21935 or ECPA22_RS16435 | -
isohexadecanoyl-CDPdiacylglycerol-serine O-phosphatidyltransferase | CDP-1,2-diisohexadecanoylglycerol (14-methyl-pentadecanoyl, iso-C16) + L-serine => CMP + H+ + Phosphatidylserine (14-methyl-pentadecanoyl, iso-C16) | cytosol | 2.7.8.8 | ECPA22_RS08790 | -
isohexadecanoyl-phosphatidylserine decarboxylase | H+ + Phosphatidylserine (14-methyl-pentadecanoyl, iso-C16) => CO2 + Phosphatidylethanolamine (14-methyl-pentadecanoyl, iso-C16) | cytosol | 4.1.1.65 | ECPA22_RS00305 | -
isoheptadecanoyl-glycerol-3-phosphate O-acyltransferase | Glycerol 3-phosphate + fa11coa, Iso-C17:0 CoA Isoheptadecanoyl-CoA => 1-isoheptadecanoyl-sn-glycerol 3-phosphate (15-methyl-hexadecanoyl, iso-C17) + CoA | cytosol | 2.3.1.15 | ECPA22_RS00975 or (ECPA22_RS18120 and ECPA22_RS06360) | -
isoheptadecanoyl-1-acylglycerol-3-phosphate O-acyltransferase | 1-isoheptadecanoyl-sn-glycerol 3-phosphate (15-methyl-hexadecanoyl, iso-C17) + fa11coa, Iso-C17:0 CoA Isoheptadecanoyl-CoA => CoA + 1,2-diisoheptadecanoyl-sn-glycerol 3-phosphate (15-methyl-hexadecanoyl, iso-C17) | cytosol | 2.3.1.51 | ECPA22_RS06550 | -
isoheptadecanoyl-phosphatidate cytidylyltransferase | CTP + H+ + 1,2-diisoheptadecanoyl-sn-glycerol 3-phosphate (15-methyl-hexadecanoyl, iso-C17) => CDP-1,2-diisoheptadecanoylglycerol (15-methyl-hexadecanoyl, iso-C17) + Diphosphate | cytosol | 2.7.7.41 | ECPA22_RS15985 or ECPA22_RS23365 | -
isoheptadecanoyl-CDPdiacylglycerolsn-glycerol-3-phosphate 3-phosphatidyltransferase | CDP-1,2-diisoheptadecanoylglycerol (15-methyl-hexadecanoyl, iso-C17) + Glycerol 3-phosphate => CMP + H+ + Phosphatidylglycerophosphate (15-methyl-hexadecanoyl, iso-C17) | cytosol | 2.7.8.5 | ECPA22_RS15990 or ECPA22_RS13180 | -
isoheptadecanoyl-Phosphatidylglycerophosphate phosphohydrolase | H2O + Phosphatidylglycerophosphate (15-methyl-hexadecanoyl, iso-C17) => Phosphatidylglycerol (15-methyl-hexadecanoyl, iso-C17) + phosphate | cytosol | 3.1.3.27 | ECPA22_RS21935 or ECPA22_RS16435 | -
isoheptadecanoyl-CDPdiacylglycerol-serine O-phosphatidyltransferase | CDP-1,2-diisoheptadecanoylglycerol (15-methyl-hexadecanoyl, iso-C17) + L-serine => CMP + H+ + Phosphatidylserine (15-methyl-hexadecanoyl, iso-C17) | cytosol | 2.7.8.8 | ECPA22_RS08790 | -
isoheptadecanoyl-phosphatidylserine decarboxylase | H+ + Phosphatidylserine (15-methyl-hexadecanoyl, iso-C17) => CO2 + Phosphatidylethanolamine (15-methyl-hexadecanoyl, iso-C17) | cytosol | 4.1.1.65 | ECPA22_RS00305 | -
Glycerol-3-Phosphate Dehydrogenase (NAD) | Glycerol 3-phosphate + NAD+ <=> Dihydroxyacetone phosphate + H+ + NADH | cytosol | 1.1.1.94 | ECPA22_RS03570 | -
Alkaline Phosphatase | Dihydroxyacetone phosphate + H2O => glycerone + phosphate | cytosol | 3.1.3.1 | ECPA22_RS22120 | -
glycerol-3-phosphate dehydrogenase (NADP) | Glycerol 3-phosphate + NADP+ => Dihydroxyacetone phosphate + H+ + NADPH | cytosol | 1.1.1.94 | ECPA22_RS03570 | -
glycerol-3-phosphate dehydrogenase (ubiquinone-8) | Glycerol 3-phosphate + Ubiquinone-8 => Dihydroxyacetone phosphate + Ubiquinol-8 | cytosol | 1.1.99.5 | ECPA22_RS04650 or (ECPA22_RS10395 and ECPA22_RS10400) | -
glycerol-3-phosphate dehydrogenase (menaquinone-8) | Glycerol 3-phosphate + Menaquinone 8 => Dihydroxyacetone phosphate + Menaquinol 8 | cytosol | 1.1.99.5 | ECPA22_RS04650 or (ECPA22_RS10395 and ECPA22_RS10400) | -
glycerol-3-phosphate dehydrogenase (demethylmenaquinone-8) | 2-Demethylmenaquinone 8 + Glycerol 3-phosphate => 2-Demethylmenaquinol 8 + Dihydroxyacetone phosphate | cytosol | 1.1.99.5 | ECPA22_RS04650 or (ECPA22_RS10395 and ECPA22_RS10400) | -
glycerol 3 phosphate dehydrogenase FAD irreversible | FAD + Glycerol 3-phosphate => Dihydroxyacetone phosphate + FADH2 | cytosol | - | ECPA22_RS10395 or ECPA22_RS04650 or ECPA22_RS10400 | -
Phosphatidylserine syntase (n-C14:0) | CDP-1,2-ditetradecanoylglycerol + L-serine => CMP + H+ + phosphatidylserine (ditetradecanoyl, n-C14:0) | cytosol | 2.7.8.8 | ECPA22_RS08790 | -
Phosphatidylserine decarboxylase (n-C14:0) | H+ + phosphatidylserine (ditetradecanoyl, n-C14:0) => CO2 + phosphatidylethanolamine (ditetradecanoyl, n-C14:0) | cytosol | 4.1.1.65 | ECPA22_RS00305 | -
6-carboxyhexanoate-CoA ligase | ATP + CoA + Pimelate => AMP + Pimeloyl-CoA + Diphosphate | cytosol | 6.2.1.14 | - | -
diacylglycerol kinase (n-C12:0) | 1,2-Diacyl-sn-glycerol (didodecanoyl, n-C12:0) + ATP => ADP + H+ + 1,2-didodecanoyl-sn-glycerol 3-phosphate | cytosol | 2.7.1.107 | ECPA22_RS18780 or ECPA22_RS00970 | -
diacylglycerol kinase (n-C14:0) | 1,2-Diacyl-sn-glycerol (ditetradecanoyl, n-C14:0) + ATP => ADP + H+ + 1,2-ditetradecanoyl-sn-glycerol 3-phosphate | cytosol | 2.7.1.107 | ECPA22_RS00970 or ECPA22_RS18780 | -
diacylglycerol kinase (n-C14:1) | 1,2-Diacyl-sn-glycerol (ditetradec-7-enoyl, n-C14:1) + ATP => ADP + H+ + 1,2-ditetradec-7-enoyl-sn-glycerol 3-phosphate | cytosol | 2.7.1.107 | ECPA22_RS18780 or ECPA22_RS00970 | -
diacylglycerol kinase (n-C16:0) | 1,2-Diacyl-sn-glycerol (dihexadecanoyl, n-C16:0) + ATP => ADP + H+ + 1,2-dihexadecanoyl-sn-glycerol 3-phosphate | cytosol | 2.7.1.107 | ECPA22_RS00970 or ECPA22_RS18780 | -
diacylglycerol kinase (n-C16:1) | 1,2-Diacyl-sn-glycerol (dihexadec-9-enoyl, n-C16:1) + ATP => ADP + H+ + 1,2-dihexadec-9-enoyl-sn-glycerol 3-phosphate | cytosol | 2.7.1.107 | ECPA22_RS00970 or ECPA22_RS18780 | -
diacylglycerol kinase (n-C18:0) | 1,2-Diacyl-sn-glycerol (dioctadecanoyl, n-C18:0) + ATP => ADP + H+ + 1,2-dioctadecanoyl-sn-glycerol 3-phosphate | cytosol | 2.7.1.107 | ECPA22_RS00970 or ECPA22_RS18780 | -
diacylglycerol kinase (n-C18:1) | 1,2-Diacyl-sn-glycerol (dioctadec-11-enoyl, n-C18:1) + ATP => ADP + H+ + 1,2-dioctadec-11-enoyl-sn-glycerol 3-phosphate | cytosol | 2.7.1.107 | ECPA22_RS18780 or ECPA22_RS00970 | -
Glycerophosphodiester Phosphodiesterase (Glycerophosphocholine) | sn-Glycero-3-phosphocholine + H2O => Choline + Glycerol 3-phosphate + H+ | cytosol | 3.1.4.2, 3.1.4.46 | ECPA22_RS04530 or ECPA22_RS10410 | -
anteisoheptadecanoyl-Diacylglycerol kinase | 1,2-Dianteisoheptadecanoyl-sn-glycerol + ATP => ADP + H+ + 1,2-dianteisoheptadecanoyl-sn-glycerol 3-phosphate (14-methyl-hexadecanoyl, anteiso-C17) | cytosol | 2.7.1.107 | ECPA22_RS00970 or ECPA22_RS18780 | -
anteisopentadecanoyl-Diacylglycerol kinase | 1,2-Dianteisopentadecanoyl-sn-glycerol + ATP => ADP + H+ + 1,2-dianteisopentadecanoyl-sn-glycerol 3-phosphate (12-methyl-tetradecanoyl, anteiso-C15) | cytosol | 2.7.1.107 | ECPA22_RS00970 or ECPA22_RS18780 | -
isoheptadecanoyl-Diacylglycerol kinase | 1,2-Diisoheptadecanoyl-sn-glycerol + ATP => ADP + H+ + 1,2-diisoheptadecanoyl-sn-glycerol 3-phosphate (15-methyl-hexadecanoyl, iso-C17) | cytosol | 2.7.1.107 | ECPA22_RS18780 or ECPA22_RS00970 | -
isohexadecanoyl-Diacylglycerol kinase | 1,2-Diisohexadecanoyl-sn-glycerol + ATP => ADP + H+ + 1,2-diisohexadecanoyl-sn-glycerol 3-phosphate (14-methyl-pentadecanoyl, iso-C16) | cytosol | 2.7.1.107 | ECPA22_RS18780 or ECPA22_RS00970 | -
isopentadecanoyl-Diacylglycerol kinase | 1,2-Diisopentadecanoyl-sn-glycerol + ATP => ADP + H+ + 1,2-diisopentadecanoyl-sn-glycerol 3-phosphate (13-methyl-tetradecanoyl, iso-C15) | cytosol | 2.7.1.107 | ECPA22_RS00970 or ECPA22_RS18780 | -
isotetradecanoyl-Diacylglycerol kinase | 1,2-Diisotetradecanoyl-sn-glycerol + ATP => ADP + H+ + 1,2-diisotetradecanoyl-sn-glycerol 3-phosphate (12-methyl-tridecanoyl, iso-C14) | cytosol | 2.7.1.107 | ECPA22_RS00970 or ECPA22_RS18780 | -
Lysophospholipase L1 (2-acylglycerophosphoethanolamine, n-C12:0) | 1-Acyl-sn-glycero-3-phosphoethanolamine (n-C12:0) + H2O => laurate + sn-Glycero-3-phosphoethanolamine + H+ | cytosol | 3.1.1.5 | ECPA22_RS01920 | -
Glycerophosphodiester phosphodiesterase (Glycerophosphoethanolamine) | sn-Glycero-3-phosphoethanolamine + H2O => Ethanolamine + Glycerol 3-phosphate + H+ | cytosol | 3.1.4.46 | ECPA22_RS04530 or ECPA22_RS10410 | -
Lysophospholipase L1 (2-acylglycerophosphoethanolamine, n-C14:0) | 1-Acyl-sn-glycero-3-phosphoethanolamine (n-C14:0) + H2O => sn-Glycero-3-phosphoethanolamine + H+ + tetradecanoate (n-C14:0) | cytosol | 3.1.1.5 | ECPA22_RS01920 | -
Lysophospholipase L1 (2-acylglycerophosphoethanolamine, n-C14:1) | 1-Acyl-sn-glycero-3-phosphoethanolamine (n-C14:1) + H2O => sn-Glycero-3-phosphoethanolamine + H+ + tetradecenoate (n-C14:1) | cytosol | 3.1.1.5 | ECPA22_RS01920 | -
Lysophospholipase L1 (2-acylglycerophosphoethanolamine, n-C16:0) | 1-Acyl-sn-glycero-3-phosphoethanolamine (n-C16:0) + H2O => sn-Glycero-3-phosphoethanolamine + H+ + Hexadecanoate (n-C16:0) | cytosol | 3.1.1.5 | ECPA22_RS01920 | -
Lysophospholipase L1 (2-acylglycerophosphoethanolamine, n-C16:1) | 1-Acyl-sn-glycero-3-phosphoethanolamine (n-C16:1) + H2O => sn-Glycero-3-phosphoethanolamine + H+ + Hexadecenoate (n-C16:1) | cytosol | 3.1.1.5 | ECPA22_RS01920 | -
Lysophospholipase L1 (2-acylglycerophosphoethanolamine, n-C18:0) | 1-Acyl-sn-glycero-3-phosphoethanolamine (n-C18:0) + H2O => sn-Glycero-3-phosphoethanolamine + H+ + octadecanoate (n-C18:0) | cytosol | 3.1.1.5 | ECPA22_RS01920 | -
Lysophospholipase L1 (2-acylglycerophosphoethanolamine, n-C18:1) | 1-Acyl-sn-glycero-3-phosphoethanolamine (n-C18:1) + H2O => sn-Glycero-3-phosphoethanolamine + H+ + octadecenoate (n-C18:1) | cytosol | 3.1.1.5 | ECPA22_RS01920 | -
Lysophospholipase L1 (2-acylglycerophosphoglycerol, n-C12:0) | 1-Acyl-sn-glycero-3-phosphoglycerol (n-C12:0) + H2O => laurate + Glycerophosphoglycerol + H+ | cytosol | 3.1.1.5 | ECPA22_RS01920 | -
Glycerophosphodiester phosphodiesterase (Glycerophosphoglycerol) | Glycerophosphoglycerol + H2O => Glycerol 3-phosphate + Glycerol + H+ | cytosol | 3.1.4.46 | ECPA22_RS04530 or ECPA22_RS10410 | -
Lysophospholipase L1 (2-acylglycerophosphoglycerol, n-C14:0) | 1-Acyl-sn-glycero-3-phosphoglycerol (n-C14:0) + H2O => Glycerophosphoglycerol + H+ + tetradecanoate (n-C14:0) | cytosol | 3.1.1.5 | ECPA22_RS01920 | -
Lysophospholipase L1 (2-acylglycerophosphoglycerol, n-C14:1) | 1-Acyl-sn-glycero-3-phosphoglycerol (n-C14:1) + H2O => Glycerophosphoglycerol + H+ + tetradecenoate (n-C14:1) | cytosol | 3.1.1.5 | ECPA22_RS01920 | -
Lysophospholipase L1 (2-acylglycerophosphoglycerol, n-C16:0) | 1-Acyl-sn-glycero-3-phosphoglycerol (n-C16:0) + H2O => Glycerophosphoglycerol + H+ + Hexadecanoate (n-C16:0) | cytosol | 3.1.1.5 | ECPA22_RS01920 | -
Lysophospholipase L1 (2-acylglycerophosphoglycerol, n-C16:1) | 1-Acyl-sn-glycero-3-phosphoglycerol (n-C16:1) + H2O => Glycerophosphoglycerol + H+ + Hexadecenoate (n-C16:1) | cytosol | 3.1.1.5 | ECPA22_RS01920 | -
Lysophospholipase L1 (2-acylglycerophosphoglycerol, n-C18:0) | 1-Acyl-sn-glycero-3-phosphoglycerol (n-C18:0) + H2O => Glycerophosphoglycerol + H+ + octadecanoate (n-C18:0) | cytosol | 3.1.1.5 | ECPA22_RS01920 | -
Lysophospholipase L1 (2-acylglycerophosphoglycerol, n-C18:1) | 1-Acyl-sn-glycero-3-phosphoglycerol (n-C18:1) + H2O => Glycerophosphoglycerol + H+ + octadecenoate (n-C18:1) | cytosol | 3.1.1.5 | ECPA22_RS01920 | -
Lysophospholipase L2 (2-acylglycerophosphotidate, n-C12:0) | 2-dodecanoyl-sn-glycerol 3-phosphate + H2O => laurate + Glycerol 3-phosphate + 2 H+ | cytosol | 3.1.1.5 | ECPA22_RS01920 | -
Lysophospholipase L2 (2-acylglycerophosphotidate, n-C14:0) | 2-tetradecanoyl-sn-glycerol 3-phosphate + H2O => Glycerol 3-phosphate + 2 H+ + tetradecanoate (n-C14:0) | cytosol | 3.1.1.5 | ECPA22_RS01920 | -
Lysophospholipase L2 (2-acylglycerophosphotidate, n-C14:1) | 2-tetradec-7-enoyl-sn-glycerol 3-phosphate + H2O => Glycerol 3-phosphate + 2 H+ + tetradecenoate (n-C14:1) | cytosol | 3.1.1.5 | ECPA22_RS01920 | -
Lysophospholipase L2 (2-acylglycerophosphotidate, n-C16:0) | 2-hexadecanoyl-sn-glycerol 3-phosphate + H2O => Glycerol 3-phosphate + 2 H+ + Hexadecanoate (n-C16:0) | cytosol | 3.1.1.5 | ECPA22_RS01920 | -
Lysophospholipase L2 (2-acylglycerophosphotidate, n-C16:1) | 2-hexadec-9-enoyl-sn-glycerol 3-phosphate + H2O => Glycerol 3-phosphate + 2 H+ + Hexadecenoate (n-C16:1) | cytosol | 3.1.1.5 | ECPA22_RS01920 | -
Lysophospholipase L2 (2-acylglycerophosphotidate, n-C18:0) | 2-octadecanoyl-sn-glycerol 3-phosphate + H2O => Glycerol 3-phosphate + 2 H+ + octadecanoate (n-C18:0) | cytosol | 3.1.1.5 | ECPA22_RS01920 | -
Lysophospholipase L2 (2-acylglycerophosphotidate, n-C18:1) | 2-octadec-11-enoyl-sn-glycerol 3-phosphate + H2O => Glycerol 3-phosphate + 2 H+ + octadecenoate (n-C18:1) | cytosol | 3.1.1.5 | ECPA22_RS01920 | -
Lysophospholipase L2 (2-acylglycerophosphoethanolamine, n-C12:0) | 2-Acyl-sn-glycero-3-phosphoethanolamine (n-C12:0) + H2O => laurate + sn-Glycero-3-phosphoethanolamine + H+ | cytosol | 3.1.1.5 | ECPA22_RS01920 | -
Lysophospholipase L2 (2-acylglycerophosphoethanolamine, n-C14:0) | 2-Acyl-sn-glycero-3-phosphoethanolamine (n-C14:0) + H2O => sn-Glycero-3-phosphoethanolamine + H+ + tetradecanoate (n-C14:0) | cytosol | 3.1.1.5 | ECPA22_RS01920 | -
Lysophospholipase L2 (2-acylglycerophosphoethanolamine, n-C14:1) | 2-Acyl-sn-glycero-3-phosphoethanolamine (n-C14:1) + H2O => sn-Glycero-3-phosphoethanolamine + H+ + tetradecenoate (n-C14:1) | cytosol | 3.1.1.5 | ECPA22_RS01920 | -
Lysophospholipase L2 (2-acylglycerophosphoethanolamine, n-C16:0) | 2-Acyl-sn-glycero-3-phosphoethanolamine (n-C16:0) + H2O => sn-Glycero-3-phosphoethanolamine + H+ + Hexadecanoate (n-C16:0) | cytosol | 3.1.1.5 | ECPA22_RS01920 | -
Lysophospholipase L2 (2-acylglycerophosphoethanolamine, n-C16:1) | 2-Acyl-sn-glycero-3-phosphoethanolamine (n-C16:1) + H2O => sn-Glycero-3-phosphoethanolamine + H+ + Hexadecenoate (n-C16:1) | cytosol | 3.1.1.5 | ECPA22_RS01920 | -
Lysophospholipase L2 (2-acylglycerophosphoethanolamine, n-C18:0) | 2-Acyl-sn-glycero-3-phosphoethanolamine (n-C18:0) + H2O => sn-Glycero-3-phosphoethanolamine + H+ + octadecanoate (n-C18:0) | cytosol | 3.1.1.5 | ECPA22_RS01920 | -
Lysophospholipase L2 (2-acylglycerophosphoethanolamine, n-C18:1) | 2-Acyl-sn-glycero-3-phosphoethanolamine (n-C18:1) + H2O => sn-Glycero-3-phosphoethanolamine + H+ + octadecenoate (n-C18:1) | cytosol | 3.1.1.5 | ECPA22_RS01920 | -
Lysophospholipase L2 (2-acylglycerophosphoglycerol, n-C12:0) | 2-Acyl-sn-glycero-3-phosphoglycerol (n-C12:0) + H2O => laurate + Glycerophosphoglycerol + H+ | cytosol | 3.1.1.5 | ECPA22_RS01920 | -
Lysophospholipase L2 (2-acylglycerophosphoglycerol, n-C14:0) | 2-Acyl-sn-glycero-3-phosphoglycerol (n-C14:0) + H2O => Glycerophosphoglycerol + H+ + tetradecanoate (n-C14:0) | cytosol | 3.1.1.5 | ECPA22_RS01920 | -
Lysophospholipase L2 (2-acylglycerophosphoglycerol, n-C14:1) | 2-Acyl-sn-glycero-3-phosphoglycerol (n-C14:1) + H2O => Glycerophosphoglycerol + H+ + tetradecenoate (n-C14:1) | cytosol | 3.1.1.5 | ECPA22_RS01920 | -
Lysophospholipase L2 (2-acylglycerophosphoglycerol, n-C16:0) | 2-Acyl-sn-glycero-3-phosphoglycerol (n-C16:0) + H2O => Glycerophosphoglycerol + H+ + Hexadecanoate (n-C16:0) | cytosol | 3.1.1.5 | ECPA22_RS01920 | -
Lysophospholipase L2 (2-acylglycerophosphoglycerol, n-C16:1) | 2-Acyl-sn-glycero-3-phosphoglycerol (n-C16:1) + H2O => Glycerophosphoglycerol + H+ + Hexadecenoate (n-C16:1) | cytosol | 3.1.1.5 | ECPA22_RS01920 | -
Lysophospholipase L2 (2-acylglycerophosphoglycerol, n-C18:0) | 2-Acyl-sn-glycero-3-phosphoglycerol (n-C18:0) + H2O => Glycerophosphoglycerol + H+ + octadecanoate (n-C18:0) | cytosol | 3.1.1.5 | ECPA22_RS01920 | -
Lysophospholipase L2 (2-acylglycerophosphoglycerol, n-C18:1) | 2-Acyl-sn-glycero-3-phosphoglycerol (n-C18:1) + H2O => Glycerophosphoglycerol + H+ + octadecenoate (n-C18:1) | cytosol | 3.1.1.5 | ECPA22_RS01920 | -